KBase model GCF_001050475.1: Pentose phosphate pathway
Organism: Companilactobacillus ginsenosidimutans
13 reactions and 13 genes.
The model file names no subsystems; reactions are grouped by the subsystem or pathway that their identifiers have in BiGG, VMH, KEGG or MetaCyc, so a group may be only a fragment of its pathway.

- NAD + beta-D-Glucose <=> NADH + H+ + Gluconolactone in the cytosol. beta-D-Glucose:NAD+ 1-oxoreductase (EC 1.1.1.118, 1.1.1.47), encoded by ABM34_RS07255.
- NADP + beta-D-Glucose <=> NADPH + H+ + Gluconolactone in the cytosol. beta-D-Glucose:NADP+ 1-oxoreductase (EC 1.1.1.119, 1.1.1.47), encoded by ABM34_RS07255.
- ATP + D-Ribose <=> ADP + H+ + ribose-5-phosphate in the cytosol. ATP:D-ribose 5-phosphotransferase (EC 2.7.1.15), encoded by ABM34_RS11390.
- ribose-5-phosphate <=> D-Ribulose5-phosphate in the cytosol. D-ribose-5-phosphate aldose-ketose-isomerase (EC 5.3.1.6), encoded by ABM34_RS05135.
- D-Ribulose5-phosphate <=> D-Xylulose5-phosphate in the cytosol. D-Ribulose-5-phosphate 3-epimerase (EC 5.1.3.1), encoded by ABM34_RS03430.
- Phosphate + D-Xylulose5-phosphate => H2O + Glyceraldehyde3-phosphate + Acetylphosphate in the cytosol. D-Xylulose 5-phosphate D-glyceraldehyde-3-phosphate-lyase (adding phosphate; acetyl-phosphate-forming) (EC 4.1.2.22, 4.1.2.9), encoded by ABM34_RS07080.
- Glyceraldehyde3-phosphate + Sedoheptulose7-phosphate <=> ribose-5-phosphate + D-Xylulose5-phosphate in the cytosol. Sedoheptulose-7-phosphate:D-glyceraldehyde-3-phosphate glycolaldehyde transferase (EC 2.2.1.1), encoded by ABM34_RS08165.
- ATP + ribose-5-phosphate <=> AMP + H+ + PRPP in the cytosol. ATP:D-ribose-5-phosphate diphosphotransferase (EC 2.7.6.1), encoded by ABM34_RS05700 and ABM34_RS11090.
- ADP + H+ + deoxyribose-5-phosphate <=> ATP + Thyminose in the cytosol. Deoxyribokinase (EC 2.7.1.15), encoded by ABM34_RS11390.
- ATP + GLCN <=> ADP + H+ + 6-Phospho-D-gluconate in the cytosol. ATP:D-Gluconate 6-phosphotransferase (EC 2.7.1.12), encoded by ABM34_RS11150.
- NADP + 6-Phospho-D-gluconate => NADPH + CO2 + D-Ribulose5-phosphate in the cytosol. 6-Phospho-D-gluconate:NADP+ 2-oxidoreductase (decarboxylating) (EC 1.1.1.351, 1.1.1.44), encoded by ABM34_RS03670 and ABM34_RS11145.
- NADP + beta-D-Glucose 6-phosphate <=> NADPH + H+ + 6-phospho-D-glucono-1-5-lactone in the cytosol. beta-D-Glucose-6-phosphate:NADP+ 1-oxoreductase (EC 1.1.1.49), encoded by ABM34_RS04845.
- H2O + 6-phospho-D-glucono-1-5-lactone => H+ + 6-Phospho-D-gluconate in the cytosol. 6-Phospho-D-glucono-1,5-lactone lactonohydrolase (EC 3.1.1.31), encoded by ABM34_RS12025.

Genes: ABM34_RS07255, ABM34_RS05135, ABM34_RS11390, ABM34_RS03430, ABM34_RS12025, ABM34_RS05700, ABM34_RS11090, ABM34_RS03670, ABM34_RS11145, ABM34_RS07080, ABM34_RS08165, ABM34_RS11150, ABM34_RS04845